Results_151012_glucose_0.25_iMM904_NADcorrected_1127_FTHFLm_g_m_n_c (tlawrence3/Tasmanian-Devil): Sterol Metabolism
Organism: Saccharomyces cerevisiae S288C
14 reactions and 11 genes.
The model file names no subsystems; reactions are grouped by the subsystem or pathway that their identifiers have in BiGG, VMH, KEGG or MetaCyc, so a group may be only a fragment of its pathway.

reaction | equation | compartment | EC | gene rule | PMID
C 14 sterol reductase | 4 4 dimethylcholesta 8 14 24 trienol => 4 4 dimethylzymosterol | cytosol | - | ERG24 | -
C 4 sterol methyl oxidase  4 4 dimethylzymosterol | 4 4 dimethylzymosterol => 4 Methylzymosterol intermediate 1 | cytosol | - | ERG25 | -
C 3 sterol dehydrogenase  4 methylzymosterol | 4 Methylzymosterol intermediate 1 => 4 Methylzymosterol intermediate 2 + CO2 | cytosol | 5.3.3.1 | ERG26 | -
C 3 sterol keto reductase  4 methylzymosterol | 4 Methylzymosterol intermediate 2 => 4_methylzymosterol | cytosol | 1.1.1.270 | ERG27 | -
C 4 sterol methyl oxidase  4 methylzymosterol | 4_methylzymosterol => zymosterol intermediate 1 | cytosol | - | ERG25 | -
C 3 sterol dehydrogenase  zymosterol | zymosterol intermediate 1 => CO2 + zymosterol intermediate 2 | cytosol | 5.3.3.1 | ERG26 | -
C 3 sterol keto reductase  zymosterol | zymosterol intermediate 2 => zymosterol | cytosol | - | ERG27 | -
Cholestenol delta isomerase  lumped reaction | S Adenosyl L methionine + zymosterol => S Adenosyl L homocysteine + Ergosta 5 7 22 24 28 tetraen 3beta ol | cytosol | 5.3.3.5 | - | -
S adenosyl methionine delta 24 sterol c methyltransferase | S Adenosyl L methionine + zymosterol => S Adenosyl L homocysteine + fecosterol | cytosol | 2.1.1.41 | ERG6 | -
C 8 sterol isomerase | fecosterol => episterol | cytosol | - | ERG2 | -
C 5 sterol desaturase | episterol => ergosta 5 7 24 28 trienol | cytosol | - | ERG3 | -
C 22 sterol desaturase  NADP | ergosta 5 7 24 28 trienol => Ergosta 5 7 22 24 28 tetraen 3beta ol | cytosol | - | ERG5 and NCP1 | -
Lanosterol synthase | S Squalene 2 3 epoxide => Lanosterol | cytosol | 5.4.99.7 | ERG7 | -
Squalene synthase | 2 Farnesyl_diphosphate => Squalene | cytosol | 2.5.1.21 | ERG9 | -